One subsystem of EMBL GEMs Finegoldia magna ATCC 29328, a genome-scale metabolic model of Finegoldia magna ATCC 29328: 15 reactions and 8 genes.
The model file names no subsystems; reactions are grouped by the subsystem or pathway that their identifiers have in BiGG, VMH, KEGG or MetaCyc, so a group may be only a fragment of its pathway.

1. 3-deoxy-D-arabino-heptulosonate 7-phosphate synthetase, EC 2.5.1.54
   D-Erythrose 4-phosphate + H2O + Phosphoenolpyruvate -> 2-Dehydro-3-deoxy-D-arabino-heptonate 7-phosphate + Phosphate  (cytosol)
   Genes: WP_002837259.1

2. 3-dehydroquinate synthase, EC 4.2.3.4
   2-Dehydro-3-deoxy-D-arabino-heptonate 7-phosphate -> 3-Dehydroquinate + Phosphate  (cytosol)
   Genes: WP_012290920.1

3. 3-dehydroquinate dehydratase, irreversible, EC 4.2.1.10
   3-Dehydroquinate -> 3-Dehydroshikimate + H2O  (cytosol)
   Genes: WP_012290916.1

4. Shikimate dehydrogenase, EC 1.1.1.282
   3-Dehydroshikimate + H+ + NADPH <-> NADP+ + Shikimate  (cytosol)
   Genes: WP_012290917.1

5. Shikimate kinase, EC 2.7.1.71
   ATP + Shikimate -> ADP + H+ + Shikimate 5-phosphate  (cytosol)

6. 3-phosphoshikimate 1-carboxyvinyltransferase, EC 2.5.1.19
   Phosphoenolpyruvate + Shikimate 5-phosphate <-> 5-O-(1-Carboxyvinyl)-3-phosphoshikimate + Phosphate  (cytosol)
   Genes: WP_041250609.1

7. Chorismate synthase, EC 4.2.3.5
   5-O-(1-Carboxyvinyl)-3-phosphoshikimate -> Chorismate + Phosphate  (cytosol)
   Genes: WP_012290918.1

8. Chorismate mutase, EC 5.4.99.5
   Chorismate -> Prephenate  (cytosol)
   Genes: WP_002837259.1

9. Prephenate dehydratase, EC 4.2.1.91
   H+ + Prephenate -> CO2 + H2O + Phenylpyruvate  (cytosol)

10. Indolepyruvate ferredoxin oxidoreductase (phenylpyvurate)
   CoA + Phenylpyruvate + Ferredoxin (oxidized form 4:2) <-> CO2 + H+ + Phenylacetyl-CoA + Ferredoxin (reduced form 4:2)  (cytosol)

11. Indolepyruvate ferredoxin oxidoreductase (hydroxyphenylpyvurate)
   3-(4-Hydroxyphenyl)pyruvate + CoA + Ferredoxin (oxidized form 4:2) <-> CO2 + H+ + 4 Hydroxyphenylacetyl CoA C29H42N7O18P3S + Ferredoxin (reduced form 4:2)  (cytosol)

12. Indolepyruvate ferredoxin oxidoreductase
   CoA + Indolepyruvate + Ferredoxin (oxidized form 4:2) <-> CO2 + H+ + Ferredoxin (reduced form 4:2) + S-2-(indol-3-yl)acetyl-CoA  (cytosol)

13. Phenylalanine transaminase, EC 2.6.1.9
   2-Oxoglutarate + L-Phenylalanine <-> L-Glutamate + Phenylpyruvate  (cytosol)
   Genes: WP_012290241.1 or WP_012290603.1

14. Tyrosine transaminase, EC 2.6.1.1, 2.6.1.5, 2.6.1.57
   2-Oxoglutarate + L-Tyrosine <-> 3-(4-Hydroxyphenyl)pyruvate + L-Glutamate  (cytosol)
   Genes: WP_012290241.1 or WP_012290603.1

15. Indole 3 pyruvate decarboxylase, EC 4.1.1.74
   H+ + Indolepyruvate <-> CO2 + Indole 3 acetaldehyde  (cytosol)

Subsystem: Tyrosine, Tryptophan, and Phenylalanine Metabolism